modelSCE_hLF (edkerk/pcSecYeastSpecies): Reactions with no subsystem (part 45 of 120)
Organism: Saccharomyces cerevisiae S288C
21266 reactions and 874 genes.

10064. r_YHR208W_subunit_degradation
   510 H2O + 510 ATP + YHR208W_subunit => 510 H+ + 510 phosphate + 23 L-glutamate + 8 L-methionine + 30 L-alanine + 15 L-glutamine + 510 ADP + 15 L-aspartate + 34 L-glycine + 17 L-arginine + 19 L-asparagine + 17 L-serine + 4 L-cysteine + 6 L-histidine + 21 L-isoleucine + 26 L-proline + 32 L-threonine + 8 L-tryptophan + 15 L-tyrosine + 40 L-leucine + 28 L-lysine + 14 L-phenylalanine + 22 L-valine  (cytoplasm)

10065. r_YHR215W_SP_degradation
   22 H2O + 22 ATP + YHR215W_sp => 22 H+ + 22 phosphate + L-methionine + 4 L-alanine + 22 ADP + L-asparagine + 3 L-serine + L-isoleucine + L-tyrosine + 3 L-leucine + L-lysine + 2 L-valine  (cytoplasm)

10066. r_YIL006W_subunit_degradation
   484 H2O + 484 ATP + YIL006W_subunit => 484 H+ + 484 phosphate + 18 L-glutamate + 10 L-methionine + 25 L-alanine + 17 L-glutamine + 484 ADP + 11 L-aspartate + 22 L-glycine + 18 L-arginine + 13 L-asparagine + 31 L-serine + 5 L-cysteine + 10 L-histidine + 27 L-isoleucine + 21 L-proline + 28 L-threonine + 3 L-tryptophan + 16 L-tyrosine + 39 L-leucine + 16 L-lysine + 24 L-phenylalanine + 20 L-valine  (cytoplasm)

10067. r_YIL023C_SP_degradation
   27 H2O + 27 ATP + YIL023C_sp => 27 H+ + 27 phosphate + L-methionine + 2 L-alanine + 27 ADP + L-glycine + 4 L-serine + L-cysteine + 2 L-histidine + 2 L-isoleucine + L-proline + L-tyrosine + 3 L-leucine + L-lysine + 2 L-valine  (cytoplasm)

10068. r_YIL043C_SP_degradation
   27 H2O + 27 ATP + YIL043C_sp => 27 H+ + 27 phosphate + L-methionine + 2 L-alanine + L-glutamine + 27 ADP + L-aspartate + 3 L-isoleucine + L-proline + 3 L-leucine + L-lysine + L-phenylalanine + 7 L-valine  (cytoplasm)

10069. r_YIL094C_subunit_degradation
   482 H2O + 482 ATP + YIL094C_subunit => 482 H+ + 482 phosphate + 23 L-glutamate + 6 L-methionine + 35 L-alanine + 15 L-glutamine + 482 ADP + 20 L-aspartate + 32 L-glycine + 20 L-arginine + 14 L-asparagine + 24 L-serine + 5 L-cysteine + 4 L-histidine + 29 L-isoleucine + 15 L-proline + 22 L-threonine + 10 L-tyrosine + 32 L-leucine + 25 L-lysine + 11 L-phenylalanine + 30 L-valine  (cytoplasm)

10070. r_YIL099W_SP_degradation
   27 H2O + 27 ATP + YIL099W_sp => 27 H+ + 27 phosphate + 3 L-methionine + L-alanine + L-glutamine + 27 ADP + 3 L-glycine + L-arginine + L-asparagine + L-serine + L-tyrosine + 3 L-leucine + 2 L-lysine + 3 L-phenylalanine + L-valine  (cytoplasm)

10071. r_YIL111W_subunit_degradation
   196 H2O + 196 ATP + YIL111W_subunit => 196 H+ + 196 phosphate + 11 L-glutamate + 4 L-methionine + 9 L-alanine + 6 L-glutamine + 196 ADP + 4 L-aspartate + 13 L-glycine + 9 L-arginine + 9 L-asparagine + 8 L-serine + L-histidine + 5 L-isoleucine + 8 L-proline + 12 L-threonine + 6 L-tryptophan + 4 L-tyrosine + 18 L-leucine + 14 L-lysine + 5 L-phenylalanine + 6 L-valine  (cytoplasm)

10072. r_YIL125W_subunit_degradation
   1318 H2O + 1318 ATP + YIL125W_subunit => 1318 H+ + 1318 phosphate + 71 L-glutamate + 13 L-methionine + 63 L-alanine + 46 L-glutamine + 1318 ADP + 53 L-aspartate + 70 L-glycine + 49 L-arginine + 41 L-asparagine + 80 L-serine + 7 L-cysteine + 34 L-histidine + 46 L-isoleucine + 51 L-proline + 62 L-threonine + 17 L-tryptophan + 34 L-tyrosine + 98 L-leucine + 70 L-lysine + 50 L-phenylalanine + 60 L-valine  (cytoplasm)

10073. r_YIL134W_subunit_degradation
   404 H2O + 404 ATP + YIL134W_subunit => 404 H+ + 404 phosphate + 10 L-glutamate + 8 L-methionine + 20 L-alanine + 14 L-glutamine + 404 ADP + 7 L-aspartate + 27 L-glycine + 14 L-arginine + 15 L-asparagine + 25 L-serine + 2 L-cysteine + 6 L-histidine + 20 L-isoleucine + 9 L-proline + 20 L-threonine + 4 L-tryptophan + 13 L-tyrosine + 42 L-leucine + 21 L-lysine + 12 L-phenylalanine + 23 L-valine  (cytoplasm)

10074. r_YIL155C_subunit_degradation
   843 H2O + 843 ATP + YIL155C_subunit => 843 H+ + 843 phosphate + 34 L-glutamate + 19 L-methionine + 53 L-alanine + 21 L-glutamine + 843 ADP + 36 L-aspartate + 40 L-glycine + 30 L-arginine + 33 L-asparagine + 41 L-serine + 8 L-cysteine + 13 L-histidine + 32 L-isoleucine + 32 L-proline + 46 L-threonine + 9 L-tryptophan + 23 L-tyrosine + 60 L-leucine + 42 L-lysine + 29 L-phenylalanine + 49 L-valine  (cytoplasm)

10075. r_YIL160C_subunit_degradation
   542 H2O + 542 ATP + YIL160C_subunit => 542 H+ + 542 phosphate + 26 L-glutamate + 9 L-methionine + 44 L-alanine + 16 L-glutamine + 542 ADP + 19 L-aspartate + 38 L-glycine + 19 L-arginine + 28 L-asparagine + 24 L-serine + 8 L-cysteine + 4 L-histidine + 33 L-isoleucine + 19 L-proline + 15 L-threonine + 9 L-tyrosine + 37 L-leucine + 27 L-lysine + 14 L-phenylalanine + 29 L-valine  (cytoplasm)

10076. r_YIL162W_SP_degradation
   24 H2O + 24 ATP + YIL162W_sp => 24 H+ + 24 phosphate + L-methionine + 5 L-alanine + L-glutamine + 24 ADP + L-glycine + L-serine + L-isoleucine + 5 L-leucine + L-lysine + 3 L-phenylalanine  (cytoplasm)

10077. r_YJL003W_subunit_degradation
   153 H2O + 153 ATP + YJL003W_subunit => 153 H+ + 153 phosphate + 13 L-glutamate + 2 L-methionine + 6 L-alanine + 6 L-glutamine + 153 ADP + 5 L-aspartate + 6 L-glycine + 10 L-arginine + 3 L-asparagine + 10 L-serine + L-cysteine + L-histidine + 6 L-isoleucine + 3 L-proline + 2 L-threonine + 3 L-tryptophan + 5 L-tyrosine + 11 L-leucine + 11 L-lysine + 9 L-phenylalanine + 6 L-valine  (cytoplasm)

10078. r_YJL026W_subunit_degradation
   518 H2O + 518 ATP + YJL026W_subunit => 518 H+ + 518 phosphate + 45 L-glutamate + 12 L-methionine + 35 L-alanine + 9 L-glutamine + 518 ADP + 23 L-aspartate + 14 L-glycine + 15 L-arginine + 23 L-asparagine + 25 L-serine + 2 L-cysteine + 10 L-histidine + 24 L-isoleucine + 12 L-proline + 14 L-threonine + 6 L-tryptophan + 11 L-tyrosine + 36 L-leucine + 35 L-lysine + 30 L-phenylalanine + 19 L-valine  (cytoplasm)

10079. r_YJL045W_subunit_degradation
   824 H2O + 824 ATP + YJL045W_subunit => 824 H+ + 824 phosphate + 38 L-glutamate + 16 L-methionine + 58 L-alanine + 20 L-glutamine + 824 ADP + 35 L-aspartate + 59 L-glycine + 37 L-arginine + 23 L-asparagine + 40 L-serine + 10 L-cysteine + 25 L-histidine + 31 L-isoleucine + 24 L-proline + 46 L-threonine + 6 L-tryptophan + 20 L-tyrosine + 48 L-leucine + 34 L-lysine + 20 L-phenylalanine + 45 L-valine  (cytoplasm)

10080. r_YJL046W_subunit_degradation
   531 H2O + 531 ATP + YJL046W_subunit => 531 H+ + 531 phosphate + 24 L-glutamate + 13 L-methionine + 19 L-alanine + 13 L-glutamine + 531 ADP + 27 L-aspartate + 24 L-glycine + 15 L-arginine + 33 L-asparagine + 34 L-serine + 5 L-cysteine + 7 L-histidine + 29 L-isoleucine + 11 L-proline + 18 L-threonine + 6 L-tryptophan + 20 L-tyrosine + 37 L-leucine + 36 L-lysine + 22 L-phenylalanine + 17 L-valine  (cytoplasm)

10081. r_YJL062W_SP_degradation
   41 H2O + 41 ATP + YJL062W_sp => 41 H+ + 41 phosphate + L-methionine + 3 L-alanine + 2 L-glutamine + 41 ADP + L-arginine + L-asparagine + L-serine + 2 L-cysteine + 3 L-isoleucine + L-proline + 2 L-threonine + 7 L-leucine + 2 L-lysine + 5 L-phenylalanine + L-valine  (cytoplasm)

10082. r_YJL071W_subunit_degradation
   746 H2O + 746 ATP + YJL071W_subunit => 746 H+ + 746 phosphate + 31 L-glutamate + 11 L-methionine + 29 L-alanine + 16 L-glutamine + 746 ADP + 36 L-aspartate + 22 L-glycine + 26 L-arginine + 36 L-asparagine + 55 L-serine + 5 L-cysteine + 20 L-histidine + 41 L-isoleucine + 26 L-proline + 24 L-threonine + 5 L-tryptophan + 20 L-tyrosine + 62 L-leucine + 50 L-lysine + 29 L-phenylalanine + 31 L-valine  (cytoplasm)

10083. r_YJL097W_SP_degradation
   27 H2O + 27 ATP + YJL097W_sp => 27 H+ + 27 phosphate + L-methionine + 2 L-alanine + 27 ADP + L-asparagine + 4 L-serine + 2 L-proline + L-tyrosine + 6 L-leucine + 2 L-lysine + L-phenylalanine + L-valine  (cytoplasm)

10084. r_YJL129C_SP_degradation
   27 H2O + 27 ATP + YJL129C_sp => 27 H+ + 27 phosphate + L-glutamate + 2 L-methionine + L-alanine + 27 ADP + 4 L-arginine + 2 L-serine + L-histidine + L-isoleucine + L-proline + 2 L-threonine + L-tyrosine + 2 L-leucine + L-lysine + L-phenylalanine + L-valine  (cytoplasm)

10085. r_YJL133W_subunit_degradation
   408 H2O + 408 ATP + YJL133W_subunit => 408 H+ + 408 phosphate + 10 L-glutamate + 11 L-methionine + 35 L-alanine + 13 L-glutamine + 408 ADP + 9 L-aspartate + 15 L-glycine + 7 L-arginine + 14 L-asparagine + 32 L-serine + 7 L-cysteine + 9 L-histidine + 25 L-isoleucine + 17 L-proline + 27 L-threonine + 6 L-tryptophan + 14 L-tyrosine + 22 L-leucine + 16 L-lysine + 14 L-phenylalanine + 12 L-valine  (cytoplasm)

10086. r_YJL139C_SP_degradation
   27 H2O + 27 ATP + YJL139C_sp => 27 H+ + 27 phosphate + 2 L-methionine + L-alanine + 27 ADP + 3 L-glycine + L-serine + 4 L-isoleucine + L-proline + L-threonine + L-tryptophan + L-tyrosine + 2 L-leucine + L-lysine + 2 L-phenylalanine + L-valine  (cytoplasm)

10087. r_YJL166W_subunit_degradation
   122 H2O + 122 ATP + YJL166W_subunit => 122 H+ + 122 phosphate + 5 L-glutamate + 4 L-methionine + 5 L-alanine + 4 L-glutamine + 122 ADP + 11 L-glycine + 4 L-arginine + 6 L-asparagine + 6 L-serine + 2 L-histidine + 4 L-isoleucine + 6 L-proline + 2 L-threonine + 5 L-tryptophan + 8 L-tyrosine + 5 L-leucine + 7 L-lysine + 6 L-phenylalanine + 5 L-valine  (cytoplasm)

10088. r_YJL168C_subunit_degradation
   952 H2O + 952 ATP + YJL168C_subunit => 952 H+ + 952 phosphate + 65 L-glutamate + 13 L-methionine + 39 L-alanine + 37 L-glutamine + 952 ADP + 46 L-aspartate + 28 L-glycine + 32 L-arginine + 43 L-asparagine + 53 L-serine + 17 L-cysteine + 14 L-histidine + 50 L-isoleucine + 29 L-proline + 29 L-threonine + 5 L-tryptophan + 20 L-tyrosine + 63 L-leucine + 91 L-lysine + 32 L-phenylalanine + 28 L-valine  (cytoplasm)

10089. r_YJL180C_subunit_degradation
   422 H2O + 422 ATP + YJL180C_subunit => 422 H+ + 422 phosphate + 18 L-glutamate + 7 L-methionine + 19 L-alanine + 12 L-glutamine + 422 ADP + 20 L-aspartate + 15 L-glycine + 17 L-arginine + 22 L-asparagine + 24 L-serine + 4 L-cysteine + 4 L-histidine + 26 L-isoleucine + 12 L-proline + 22 L-threonine + 4 L-tryptophan + 5 L-tyrosine + 44 L-leucine + 26 L-lysine + 10 L-phenylalanine + 15 L-valine  (cytoplasm)

10090. r_YJL200C_subunit_degradation
   1025 H2O + 1025 ATP + YJL200C_subunit => 1025 H+ + 1025 phosphate + 45 L-glutamate + 18 L-methionine + 60 L-alanine + 25 L-glutamine + 1025 ADP + 47 L-aspartate + 65 L-glycine + 27 L-arginine + 50 L-asparagine + 54 L-serine + 9 L-cysteine + 16 L-histidine + 51 L-isoleucine + 41 L-proline + 54 L-threonine + 9 L-tryptophan + 21 L-tyrosine + 67 L-leucine + 61 L-lysine + 32 L-phenylalanine + 38 L-valine  (cytoplasm)

10091. r_YJR013W_SP_degradation
   27 H2O + 27 ATP + YJR013W_sp => 27 H+ + 27 phosphate + 2 L-glutamate + L-methionine + 27 ADP + 3 L-glycine + L-arginine + L-serine + 2 L-threonine + L-tryptophan + 4 L-leucine + 3 L-phenylalanine + 3 L-valine  (cytoplasm)

10092. r_YJR016C_subunit_degradation
   760 H2O + 760 ATP + YJR016C_subunit => 760 H+ + 760 phosphate + 36 L-glutamate + 24 L-methionine + 48 L-alanine + 16 L-glutamine + 760 ADP + 25 L-aspartate + 64 L-glycine + 21 L-arginine + 24 L-asparagine + 45 L-serine + 10 L-cysteine + 12 L-histidine + 41 L-isoleucine + 30 L-proline + 33 L-threonine + 3 L-tryptophan + 20 L-tyrosine + 42 L-leucine + 42 L-lysine + 16 L-phenylalanine + 34 L-valine  (cytoplasm)

10093. r_YJR019C_subunit_degradation
   453 H2O + 453 ATP + YJR019C_subunit => 453 H+ + 453 phosphate + 14 L-glutamate + 9 L-methionine + 18 L-alanine + 17 L-glutamine + 453 ADP + 18 L-aspartate + 15 L-glycine + 15 L-arginine + 11 L-asparagine + 36 L-serine + L-cysteine + 20 L-histidine + 16 L-isoleucine + 21 L-proline + 19 L-threonine + 3 L-tryptophan + 23 L-tyrosine + 32 L-leucine + 21 L-lysine + 20 L-phenylalanine + 21 L-valine  (cytoplasm)

10094. r_YJR048W_subunit_degradation
   141 H2O + 141 ATP + YJR048W_subunit => 141 H+ + 141 phosphate + 7 L-glutamate + 4 L-methionine + 7 L-alanine + 2 L-glutamine + 141 ADP + 4 L-aspartate + 12 L-glycine + 3 L-arginine + 7 L-asparagine + 4 L-serine + 3 L-cysteine + 4 L-histidine + 4 L-isoleucine + 4 L-proline + 8 L-threonine + L-tryptophan + 5 L-tyrosine + 8 L-leucine + 16 L-lysine + 4 L-phenylalanine + 3 L-valine  (cytoplasm)

10095. r_YJR051W_subunit_degradation
   651 H2O + 651 ATP + YJR051W_subunit => 651 H+ + 651 phosphate + 23 L-glutamate + 14 L-methionine + 22 L-alanine + 17 L-glutamine + 651 ADP + 29 L-aspartate + 40 L-glycine + 20 L-arginine + 30 L-asparagine + 45 L-serine + 3 L-cysteine + 12 L-histidine + 34 L-isoleucine + 15 L-proline + 35 L-threonine + 2 L-tryptophan + 12 L-tyrosine + 51 L-leucine + 40 L-lysine + 16 L-phenylalanine + 42 L-valine  (cytoplasm)

10096. r_YJR057W_subunit_degradation
   280 H2O + 280 ATP + YJR057W_subunit => 280 H+ + 280 phosphate + 14 L-glutamate + 6 L-methionine + 7 L-alanine + 10 L-glutamine + 280 ADP + 19 L-aspartate + 15 L-glycine + 8 L-arginine + 9 L-asparagine + 11 L-serine + 3 L-cysteine + 3 L-histidine + 16 L-isoleucine + 5 L-proline + 13 L-threonine + 3 L-tryptophan + 6 L-tyrosine + 25 L-leucine + 21 L-lysine + 10 L-phenylalanine + 13 L-valine  (cytoplasm)

10097. r_YJR077C_subunit_degradation
   404 H2O + 404 ATP + YJR077C_subunit => 404 H+ + 404 phosphate + 11 L-glutamate + 8 L-methionine + 30 L-alanine + 12 L-glutamine + 404 ADP + 6 L-aspartate + 39 L-glycine + 7 L-arginine + 7 L-asparagine + 28 L-serine + 3 L-cysteine + 2 L-histidine + 19 L-isoleucine + 15 L-proline + 20 L-threonine + 13 L-tyrosine + 34 L-leucine + 19 L-lysine + 22 L-phenylalanine + 17 L-valine  (cytoplasm)

10098. r_YJR095W_subunit_degradation
   418 H2O + 418 ATP + YJR095W_subunit => 418 H+ + 418 phosphate + 18 L-glutamate + 9 L-methionine + 28 L-alanine + 13 L-glutamine + 418 ADP + 5 L-aspartate + 28 L-glycine + 14 L-arginine + 13 L-asparagine + 17 L-serine + 3 L-cysteine + 7 L-histidine + 25 L-isoleucine + 17 L-proline + 21 L-threonine + L-tryptophan + 13 L-tyrosine + 27 L-leucine + 28 L-lysine + 12 L-phenylalanine + 24 L-valine  (cytoplasm)

10099. r_YJR105W_subunit_degradation
   442 H2O + 442 ATP + YJR105W_subunit => 442 H+ + 442 phosphate + 19 L-glutamate + 7 L-methionine + 41 L-alanine + 11 L-glutamine + 442 ADP + 23 L-aspartate + 27 L-glycine + 5 L-arginine + 13 L-asparagine + 22 L-serine + 3 L-cysteine + 7 L-histidine + 16 L-isoleucine + 15 L-proline + 19 L-threonine + 2 L-tryptophan + 10 L-tyrosine + 31 L-leucine + 24 L-lysine + 17 L-phenylalanine + 29 L-valine  (cytoplasm)

10100. r_YJR121W_subunit_degradation
   664 H2O + 664 ATP + YJR121W_subunit => 664 H+ + 664 phosphate + 38 L-glutamate + 9 L-methionine + 54 L-alanine + 20 L-glutamine + 664 ADP + 25 L-aspartate + 46 L-glycine + 25 L-arginine + 11 L-asparagine + 28 L-serine + L-cysteine + 7 L-histidine + 34 L-isoleucine + 25 L-proline + 37 L-threonine + L-tryptophan + 11 L-tyrosine + 48 L-leucine + 29 L-lysine + 18 L-phenylalanine + 45 L-valine  (cytoplasm)

10101. r_YJR131W_SP_degradation
   27 H2O + 27 ATP + YJR131W_sp => 27 H+ + 27 phosphate + L-methionine + 4 L-alanine + 27 ADP + L-glycine + L-asparagine + 2 L-serine + 6 L-isoleucine + L-threonine + 2 L-tyrosine + L-lysine + 2 L-valine  (cytoplasm)

10102. r_YJR139C_subunit_degradation
   466 H2O + 466 ATP + YJR139C_subunit => 466 H+ + 466 phosphate + 18 L-glutamate + 3 L-methionine + 34 L-alanine + 7 L-glutamine + 466 ADP + 22 L-aspartate + 24 L-glycine + 8 L-arginine + 14 L-asparagine + 34 L-serine + 3 L-histidine + 25 L-isoleucine + 15 L-proline + 25 L-threonine + 2 L-tryptophan + 10 L-tyrosine + 32 L-leucine + 32 L-lysine + 16 L-phenylalanine + 36 L-valine  (cytoplasm)

10103. r_YJR153W_SP_degradation
   23 H2O + 23 ATP + YJR153W_sp => 23 H+ + 23 phosphate + L-methionine + 4 L-alanine + 23 ADP + L-asparagine + 3 L-serine + L-cysteine + 3 L-isoleucine + L-threonine + 3 L-leucine + L-phenylalanine  (cytoplasm)

10104. r_YKL016C_subunit_degradation
   226 H2O + 226 ATP + YKL016C_subunit => 226 H+ + 226 phosphate + 13 L-glutamate + 5 L-methionine + 11 L-alanine + 9 L-glutamine + 226 ADP + 13 L-aspartate + 4 L-glycine + 7 L-arginine + 7 L-asparagine + 18 L-serine + 2 L-histidine + 9 L-isoleucine + 5 L-proline + 10 L-threonine + 2 L-tryptophan + 4 L-tyrosine + 16 L-leucine + 22 L-lysine + 5 L-phenylalanine + 13 L-valine  (cytoplasm)

10105. r_YKL026C_subunit_degradation
   217 H2O + 217 ATP + YKL026C_subunit => 217 H+ + 217 phosphate + 14 L-glutamate + 4 L-methionine + 3 L-alanine + 9 L-glutamine + 217 ADP + 5 L-aspartate + 9 L-glycine + 5 L-arginine + 12 L-asparagine + 9 L-serine + 6 L-cysteine + 3 L-histidine + 11 L-isoleucine + 11 L-proline + 3 L-threonine + L-tryptophan + 7 L-tyrosine + 11 L-leucine + 18 L-lysine + 14 L-phenylalanine + 13 L-valine  (cytoplasm)

10106. r_YKL029C_subunit_degradation
   869 H2O + 869 ATP + YKL029C_subunit => 869 H+ + 869 phosphate + 42 L-glutamate + 13 L-methionine + 55 L-alanine + 26 L-glutamine + 869 ADP + 35 L-aspartate + 43 L-glycine + 45 L-arginine + 28 L-asparagine + 41 L-serine + 9 L-cysteine + 17 L-histidine + 37 L-isoleucine + 39 L-proline + 45 L-threonine + 5 L-tryptophan + 20 L-tyrosine + 65 L-leucine + 36 L-lysine + 22 L-phenylalanine + 47 L-valine  (cytoplasm)

10107. r_YKL055C_subunit_degradation
   361 H2O + 361 ATP + YKL055C_subunit => 361 H+ + 361 phosphate + 17 L-glutamate + 11 L-methionine + 20 L-alanine + 13 L-glutamine + 361 ADP + 8 L-aspartate + 16 L-glycine + 16 L-arginine + 11 L-asparagine + 27 L-serine + 7 L-cysteine + 3 L-histidine + 23 L-isoleucine + 13 L-proline + 19 L-threonine + 5 L-tryptophan + 11 L-tyrosine + 22 L-leucine + 17 L-lysine + 7 L-phenylalanine + 13 L-valine  (cytoplasm)

10108. r_YKL085W_subunit_degradation
   434 H2O + 434 ATP + YKL085W_subunit => 434 H+ + 434 phosphate + 20 L-glutamate + 7 L-methionine + 30 L-alanine + 6 L-glutamine + 434 ADP + 17 L-aspartate + 28 L-glycine + 12 L-arginine + 18 L-asparagine + 25 L-serine + L-cysteine + 8 L-histidine + 23 L-isoleucine + 19 L-proline + 19 L-threonine + 3 L-tyrosine + 30 L-leucine + 27 L-lysine + 13 L-phenylalanine + 29 L-valine  (cytoplasm)

10109. r_YKL087C_subunit_degradation
   291 H2O + 291 ATP + YKL087C_subunit => 291 H+ + 291 phosphate + 13 L-glutamate + 6 L-methionine + 9 L-alanine + 11 L-glutamine + 291 ADP + 19 L-aspartate + 12 L-glycine + 13 L-arginine + 15 L-asparagine + 17 L-serine + 4 L-cysteine + 6 L-histidine + 9 L-isoleucine + 13 L-proline + 11 L-threonine + 8 L-tryptophan + 7 L-tyrosine + 15 L-leucine + 18 L-lysine + 9 L-phenylalanine + 10 L-valine  (cytoplasm)

10110. r_YKL106W_subunit_degradation
   586 H2O + 586 ATP + YKL106W_subunit => 586 H+ + 586 phosphate + 18 L-glutamate + 11 L-methionine + 20 L-alanine + 24 L-glutamine + 586 ADP + 23 L-aspartate + 27 L-glycine + 18 L-arginine + 34 L-asparagine + 32 L-serine + 8 L-cysteine + 9 L-histidine + 24 L-isoleucine + 22 L-proline + 17 L-threonine + 9 L-tryptophan + 22 L-tyrosine + 47 L-leucine + 34 L-lysine + 24 L-phenylalanine + 29 L-valine  (cytoplasm)

10111. r_YKL120W_subunit_degradation
   421 H2O + 421 ATP + YKL120W_subunit => 421 H+ + 421 phosphate + 12 L-glutamate + 10 L-methionine + 26 L-alanine + 17 L-glutamine + 421 ADP + 9 L-aspartate + 32 L-glycine + 10 L-arginine + 15 L-asparagine + 22 L-serine + 3 L-cysteine + 5 L-histidine + 30 L-isoleucine + 11 L-proline + 18 L-threonine + 2 L-tryptophan + 11 L-tyrosine + 28 L-leucine + 24 L-lysine + 14 L-phenylalanine + 26 L-valine  (cytoplasm)

10112. r_YKL132C_subunit_degradation
   559 H2O + 559 ATP + YKL132C_subunit => 559 H+ + 559 phosphate + 24 L-glutamate + 4 L-methionine + 21 L-alanine + 18 L-glutamine + 559 ADP + 22 L-aspartate + 22 L-glycine + 22 L-arginine + 24 L-asparagine + 35 L-serine + 14 L-cysteine + 9 L-histidine + 36 L-isoleucine + 17 L-proline + 29 L-threonine + 5 L-tryptophan + 12 L-tyrosine + 54 L-leucine + 23 L-lysine + 12 L-phenylalanine + 28 L-valine  (cytoplasm)

10113. r_YKL141W_subunit_degradation
   257 H2O + 257 ATP + YKL141W_subunit => 257 H+ + 257 phosphate + 6 L-glutamate + 6 L-methionine + 18 L-alanine + 5 L-glutamine + 257 ADP + L-aspartate + 14 L-glycine + 9 L-arginine + 7 L-asparagine + 19 L-serine + 5 L-histidine + 12 L-isoleucine + 5 L-proline + 16 L-threonine + 4 L-tryptophan + 9 L-tyrosine + 33 L-leucine + 13 L-lysine + 10 L-phenylalanine + 7 L-valine  (cytoplasm)

10114. r_YKL148C_subunit_degradation
   832 H2O + 832 ATP + YKL148C_subunit => 832 H+ + 832 phosphate + 38 L-glutamate + 16 L-methionine + 61 L-alanine + 19 L-glutamine + 832 ADP + 36 L-aspartate + 58 L-glycine + 39 L-arginine + 23 L-asparagine + 40 L-serine + 11 L-cysteine + 26 L-histidine + 31 L-isoleucine + 23 L-proline + 48 L-threonine + 7 L-tryptophan + 21 L-tyrosine + 51 L-leucine + 34 L-lysine + 19 L-phenylalanine + 40 L-valine  (cytoplasm)

10115. r_YKL150W_subunit_degradation
   392 H2O + 392 ATP + YKL150W_subunit => 392 H+ + 392 phosphate + 15 L-glutamate + 6 L-methionine + 15 L-alanine + 12 L-glutamine + 392 ADP + 20 L-aspartate + 20 L-glycine + 7 L-arginine + 16 L-asparagine + 22 L-serine + L-cysteine + 10 L-histidine + 15 L-isoleucine + 19 L-proline + 15 L-threonine + 3 L-tryptophan + 9 L-tyrosine + 26 L-leucine + 31 L-lysine + 23 L-phenylalanine + 18 L-valine  (cytoplasm)

10116. r_YKL165C_SP_degradation
   27 H2O + 27 ATP + YKL165C_sp => 27 H+ + 27 phosphate + L-methionine + L-alanine + 27 ADP + L-glycine + L-arginine + L-asparagine + L-histidine + 3 L-threonine + L-tryptophan + L-tyrosine + 5 L-leucine + L-lysine + 2 L-phenylalanine + 2 L-valine  (cytoplasm)

10117. r_YKL188C_SP_degradation
   27 H2O + 27 ATP + YKL188C_sp => 27 H+ + 27 phosphate + L-methionine + 2 L-alanine + L-glutamine + 27 ADP + 2 L-arginine + L-asparagine + 4 L-serine + L-histidine + L-isoleucine + L-threonine + 2 L-tyrosine + 2 L-leucine + L-lysine + L-phenylalanine + L-valine  (cytoplasm)

10118. r_YKL192C_subunit_degradation
   162 H2O + 162 ATP + YKL192C_subunit => 162 H+ + 162 phosphate + 7 L-glutamate + 4 L-methionine + 10 L-alanine + 5 L-glutamine + 162 ADP + 12 L-aspartate + 3 L-glycine + 8 L-arginine + 7 L-asparagine + 15 L-serine + L-cysteine + L-histidine + 11 L-isoleucine + 4 L-proline + 5 L-threonine + 3 L-tyrosine + 8 L-leucine + 6 L-lysine + 5 L-phenylalanine + 11 L-valine  (cytoplasm)

10119. r_YKL194C_subunit_degradation
   600 H2O + 600 ATP + YKL194C_subunit => 600 H+ + 600 phosphate + 31 L-glutamate + 15 L-methionine + 20 L-alanine + 19 L-glutamine + 600 ADP + 28 L-aspartate + 22 L-glycine + 23 L-arginine + 29 L-asparagine + 28 L-serine + 5 L-cysteine + 12 L-histidine + 29 L-isoleucine + 23 L-proline + 20 L-threonine + 10 L-tryptophan + 15 L-tyrosine + 42 L-leucine + 41 L-lysine + 31 L-phenylalanine + 20 L-valine  (cytoplasm)

10120. r_YKL220C_SP_degradation
   29 H2O + 29 ATP + YKL220C_sp => 29 H+ + 29 phosphate + L-methionine + 4 L-alanine + 29 ADP + L-glycine + L-arginine + 4 L-serine + L-cysteine + L-histidine + 2 L-isoleucine + L-proline + L-threonine + L-tryptophan + 4 L-leucine + L-phenylalanine  (cytoplasm)

10121. r_YKR009C_subunit_degradation
   1170 H2O + 1170 ATP + YKR009C_subunit => 1170 H+ + 1170 phosphate + 51 L-glutamate + 13 L-methionine + 79 L-alanine + 28 L-glutamine + 1170 ADP + 39 L-aspartate + 72 L-glycine + 28 L-arginine + 49 L-asparagine + 58 L-serine + 6 L-cysteine + 18 L-histidine + 56 L-isoleucine + 39 L-proline + 56 L-threonine + 10 L-tryptophan + 29 L-tyrosine + 77 L-leucine + 77 L-lysine + 45 L-phenylalanine + 71 L-valine  (cytoplasm)

10122. r_YKR043C_subunit_degradation
   352 H2O + 352 ATP + YKR043C_subunit => 352 H+ + 352 phosphate + 22 L-glutamate + 5 L-methionine + 13 L-alanine + 13 L-glutamine + 352 ADP + 18 L-aspartate + 21 L-glycine + 22 L-arginine + 10 L-asparagine + 15 L-serine + 4 L-cysteine + 9 L-histidine + 17 L-isoleucine + 14 L-proline + 14 L-threonine + 5 L-tryptophan + 10 L-tyrosine + 26 L-leucine + 10 L-lysine + 8 L-phenylalanine + 16 L-valine  (cytoplasm)

10123. r_YKR052C_subunit_degradation
   395 H2O + 395 ATP + YKR052C_subunit => 395 H+ + 395 phosphate + 14 L-glutamate + 14 L-methionine + 38 L-alanine + 12 L-glutamine + 395 ADP + 8 L-aspartate + 19 L-glycine + 9 L-arginine + 14 L-asparagine + 22 L-serine + 6 L-cysteine + 8 L-histidine + 23 L-isoleucine + 14 L-proline + 22 L-threonine + 5 L-tryptophan + 10 L-tyrosine + 25 L-leucine + 15 L-lysine + 15 L-phenylalanine + 12 L-valine  (cytoplasm)

10124. r_YKR058W_SP_degradation
   27 H2O + 27 ATP + YKR058W_sp => 27 H+ + 27 phosphate + L-methionine + 3 L-alanine + 27 ADP + L-aspartate + L-glycine + L-serine + L-isoleucine + L-proline + L-threonine + 3 L-tyrosine + 4 L-leucine + 2 L-lysine + L-phenylalanine + L-valine  (cytoplasm)

10125. r_YKR061W_SP_degradation
   27 H2O + 27 ATP + YKR061W_sp => 27 H+ + 27 phosphate + L-methionine + 2 L-glutamine + 27 ADP + L-serine + L-cysteine + L-isoleucine + L-threonine + 5 L-leucine + 3 L-lysine + 3 L-phenylalanine + 3 L-valine  (cytoplasm)

10126. r_YKR066C_subunit_degradation
   469 H2O + 469 ATP + YKR066C_subunit => 469 H+ + 469 phosphate + 20 L-glutamate + 7 L-methionine + 33 L-alanine + 11 L-glutamine + 469 ADP + 25 L-aspartate + 30 L-glycine + 14 L-arginine + 23 L-asparagine + 26 L-serine + L-cysteine + 8 L-histidine + 9 L-isoleucine + 18 L-proline + 20 L-threonine + 9 L-tryptophan + 16 L-tyrosine + 31 L-leucine + 26 L-lysine + 20 L-phenylalanine + 15 L-valine  (cytoplasm)

10127. r_YKR072C_subunit_degradation
   730 H2O + 730 ATP + YKR072C_subunit => 730 H+ + 730 phosphate + 39 L-glutamate + 17 L-methionine + 28 L-alanine + 28 L-glutamine + 730 ADP + 64 L-aspartate + 23 L-glycine + 18 L-arginine + 35 L-asparagine + 49 L-serine + 3 L-cysteine + 8 L-histidine + 37 L-isoleucine + 37 L-proline + 45 L-threonine + 7 L-tryptophan + 6 L-tyrosine + 35 L-leucine + 45 L-lysine + 8 L-phenylalanine + 31 L-valine  (cytoplasm)

10128. r_YLL001W_subunit_degradation
   984 H2O + 984 ATP + YLL001W_subunit => 984 H+ + 984 phosphate + 54 L-glutamate + 12 L-methionine + 32 L-alanine + 28 L-glutamine + 984 ADP + 57 L-aspartate + 41 L-glycine + 38 L-arginine + 44 L-asparagine + 59 L-serine + 10 L-cysteine + 9 L-histidine + 60 L-isoleucine + 34 L-proline + 43 L-threonine + L-tryptophan + 22 L-tyrosine + 91 L-leucine + 57 L-lysine + 22 L-phenylalanine + 44 L-valine  (cytoplasm)

10129. r_YLL012W_subunit_degradation
   744 H2O + 744 ATP + YLL012W_subunit => 744 H+ + 744 phosphate + 38 L-glutamate + 12 L-methionine + 27 L-alanine + 14 L-glutamine + 744 ADP + 34 L-aspartate + 23 L-glycine + 23 L-arginine + 37 L-asparagine + 41 L-serine + 7 L-cysteine + 21 L-histidine + 31 L-isoleucine + 23 L-proline + 30 L-threonine + 13 L-tryptophan + 21 L-tyrosine + 58 L-leucine + 40 L-lysine + 39 L-phenylalanine + 42 L-valine  (cytoplasm)

10130. r_YLL041C_subunit_degradation
   345 H2O + 345 ATP + YLL041C_subunit => 345 H+ + 345 phosphate + 9 L-glutamate + 10 L-methionine + 19 L-alanine + 14 L-glutamine + 345 ADP + 14 L-aspartate + 11 L-glycine + 15 L-arginine + 12 L-asparagine + 17 L-serine + 15 L-cysteine + 4 L-histidine + 14 L-isoleucine + 14 L-proline + 18 L-threonine + 4 L-tryptophan + 11 L-tyrosine + 29 L-leucine + 21 L-lysine + 7 L-phenylalanine + 9 L-valine  (cytoplasm)

10131. r_YLL051C_SP_degradation
   22 H2O + 22 ATP + YLL051C_sp => 22 H+ + 22 phosphate + L-methionine + L-alanine + 22 ADP + L-arginine + L-serine + L-histidine + L-isoleucine + 3 L-threonine + L-tryptophan + 5 L-leucine + L-lysine + L-phenylalanine  (cytoplasm)

10132. r_YLL053C_SP_degradation
   27 H2O + 27 ATP + YLL053C_sp => 27 H+ + 27 phosphate + 3 L-methionine + 6 L-alanine + L-glutamine + 27 ADP + 3 L-glycine + L-serine + 2 L-isoleucine + 2 L-proline + L-threonine + L-tryptophan + L-phenylalanine  (cytoplasm)

10133. r_YLL060C_subunit_degradation
   302 H2O + 302 ATP + YLL060C_subunit => 302 H+ + 302 phosphate + 18 L-glutamate + 10 L-methionine + 18 L-alanine + 7 L-glutamine + 302 ADP + 10 L-aspartate + 17 L-glycine + 13 L-arginine + 7 L-asparagine + 10 L-serine + 2 L-cysteine + 6 L-histidine + 14 L-isoleucine + 13 L-proline + 12 L-threonine + 3 L-tryptophan + 10 L-tyrosine + 24 L-leucine + 18 L-lysine + 7 L-phenylalanine + 15 L-valine  (cytoplasm)

10134. r_YLR020C_SP_degradation
   27 H2O + 27 ATP + YLR020C_sp => 27 H+ + 27 phosphate + L-glutamate + L-methionine + L-alanine + L-glutamine + 27 ADP + L-aspartate + L-arginine + L-asparagine + 2 L-serine + 2 L-isoleucine + L-threonine + 2 L-leucine + L-lysine + L-phenylalanine + 5 L-valine  (cytoplasm)

10135. r_YLR057W_SP_degradation
   27 H2O + 27 ATP + YLR057W_sp => 27 H+ + 27 phosphate + L-methionine + L-alanine + 27 ADP + 4 L-arginine + 3 L-serine + L-isoleucine + L-tyrosine + 5 L-leucine + 2 L-phenylalanine + 3 L-valine  (cytoplasm)

10136. r_YLR089C_subunit_degradation
   769 H2O + 769 ATP + YLR089C_subunit => 769 H+ + 769 phosphate + 48 L-glutamate + 11 L-methionine + 38 L-alanine + 32 L-glutamine + 769 ADP + 18 L-aspartate + 34 L-glycine + 26 L-arginine + 26 L-asparagine + 51 L-serine + 6 L-cysteine + 18 L-histidine + 35 L-isoleucine + 34 L-proline + 35 L-threonine + 4 L-tryptophan + 21 L-tyrosine + 60 L-leucine + 36 L-lysine + 25 L-phenylalanine + 35 L-valine  (cytoplasm)

10137. r_YLR130C_SP_degradation
   27 H2O + 27 ATP + YLR130C_sp => 27 H+ + 27 phosphate + L-methionine + 2 L-alanine + L-glutamine + 27 ADP + 4 L-aspartate + L-glycine + L-arginine + 2 L-asparagine + 2 L-serine + L-cysteine + L-isoleucine + L-threonine + L-tyrosine + L-leucine + 2 L-valine  (cytoplasm)

10138. r_YLR142W_subunit_degradation
   618 H2O + 618 ATP + YLR142W_subunit => 618 H+ + 618 phosphate + 24 L-glutamate + 9 L-methionine + 24 L-alanine + 20 L-glutamine + 618 ADP + 19 L-aspartate + 27 L-glycine + 15 L-arginine + 37 L-asparagine + 40 L-serine + 5 L-cysteine + 9 L-histidine + 43 L-isoleucine + 25 L-proline + 24 L-threonine + 3 L-tryptophan + 19 L-tyrosine + 54 L-leucine + 37 L-lysine + 17 L-phenylalanine + 26 L-valine  (cytoplasm)

10139. r_YLR151C_subunit_degradation
   442 H2O + 442 ATP + YLR151C_subunit => 442 H+ + 442 phosphate + 28 L-glutamate + 14 L-methionine + 8 L-alanine + 7 L-glutamine + 442 ADP + 22 L-aspartate + 23 L-glycine + 19 L-arginine + 14 L-asparagine + 24 L-serine + 5 L-cysteine + 11 L-histidine + 20 L-isoleucine + 14 L-proline + 9 L-threonine + 7 L-tryptophan + 14 L-tyrosine + 41 L-leucine + 26 L-lysine + 18 L-phenylalanine + 17 L-valine  (cytoplasm)

10140. r_YLR155C_SP_degradation
   32 H2O + 32 ATP + YLR155C_sp => 32 H+ + 32 phosphate + 2 L-methionine + 2 L-alanine + 32 ADP + L-glycine + 2 L-arginine + L-asparagine + 4 L-serine + L-isoleucine + L-proline + L-threonine + 7 L-leucine + L-lysine + L-phenylalanine + L-valine  (cytoplasm)

10141. r_YLR157C_SP_degradation
   32 H2O + 32 ATP + YLR157C_sp => 32 H+ + 32 phosphate + 2 L-methionine + 2 L-alanine + 32 ADP + L-glycine + 2 L-arginine + L-asparagine + 4 L-serine + L-isoleucine + L-proline + L-threonine + 7 L-leucine + L-lysine + L-phenylalanine + L-valine  (cytoplasm)

10142. r_YLR158C_SP_degradation
   32 H2O + 32 ATP + YLR158C_sp => 32 H+ + 32 phosphate + 2 L-methionine + 2 L-alanine + 32 ADP + L-glycine + 2 L-arginine + L-asparagine + 4 L-serine + L-isoleucine + L-proline + L-threonine + 7 L-leucine + L-lysine + L-phenylalanine + L-valine  (cytoplasm)

10143. r_YLR160C_SP_degradation
   32 H2O + 32 ATP + YLR160C_sp => 32 H+ + 32 phosphate + 2 L-methionine + 2 L-alanine + 32 ADP + L-glycine + 2 L-arginine + L-asparagine + 4 L-serine + L-isoleucine + L-proline + L-threonine + 7 L-leucine + L-lysine + L-phenylalanine + L-valine  (cytoplasm)

10144. r_YLR164W_subunit_degradation
   218 H2O + 218 ATP + YLR164W_subunit => 218 H+ + 218 phosphate + 6 L-glutamate + 4 L-methionine + 9 L-alanine + 5 L-glutamine + 218 ADP + 4 L-aspartate + 12 L-glycine + 7 L-arginine + 2 L-asparagine + 20 L-serine + 3 L-cysteine + 6 L-histidine + 13 L-isoleucine + 11 L-proline + 9 L-threonine + 2 L-tryptophan + 7 L-tyrosine + 20 L-leucine + 10 L-lysine + 9 L-phenylalanine + 10 L-valine  (cytoplasm)

10145. r_YLR201C_subunit_degradation
   338 H2O + 338 ATP + YLR201C_subunit => 338 H+ + 338 phosphate + 18 L-glutamate + 10 L-methionine + 13 L-alanine + 7 L-glutamine + 338 ADP + 9 L-aspartate + 11 L-glycine + 12 L-arginine + 10 L-asparagine + 27 L-serine + 2 L-cysteine + 12 L-histidine + 14 L-isoleucine + 14 L-proline + 13 L-threonine + 2 L-tryptophan + 13 L-tyrosine + 30 L-leucine + 19 L-lysine + 14 L-phenylalanine + 11 L-valine  (cytoplasm)

10146. r_YLR214W_SP_degradation
   28 H2O + 28 ATP + YLR214W_sp => 28 H+ + 28 phosphate + L-methionine + 2 L-alanine + L-glutamine + 28 ADP + 2 L-arginine + 3 L-serine + L-cysteine + L-isoleucine + 2 L-threonine + 2 L-leucine + 4 L-phenylalanine + 3 L-valine  (cytoplasm)

10147. r_YLR239C_subunit_degradation
   426 H2O + 426 ATP + YLR239C_subunit => 426 H+ + 426 phosphate + 18 L-glutamate + 13 L-methionine + 15 L-alanine + 19 L-glutamine + 426 ADP + 17 L-aspartate + 14 L-glycine + 17 L-arginine + 17 L-asparagine + 17 L-serine + 8 L-cysteine + 5 L-histidine + 29 L-isoleucine + 15 L-proline + 30 L-threonine + L-tryptophan + 6 L-tyrosine + 23 L-leucine + 30 L-lysine + 13 L-phenylalanine + 22 L-valine  (cytoplasm)

10148. r_YLR245C_subunit_degradation
   184 H2O + 184 ATP + YLR245C_subunit => 184 H+ + 184 phosphate + 8 L-glutamate + 9 L-methionine + 10 L-alanine + 4 L-glutamine + 184 ADP + 5 L-aspartate + 11 L-glycine + 7 L-arginine + 8 L-asparagine + 14 L-serine + 9 L-cysteine + 3 L-histidine + 8 L-isoleucine + 5 L-proline + 4 L-threonine + L-tryptophan + 3 L-tyrosine + 10 L-leucine + 6 L-lysine + 6 L-phenylalanine + 12 L-valine  (cytoplasm)

10149. r_YLR258W_subunit_degradation
   916 H2O + 916 ATP + YLR258W_subunit => 916 H+ + 916 phosphate + 44 L-glutamate + 15 L-methionine + 52 L-alanine + 20 L-glutamine + 916 ADP + 52 L-aspartate + 46 L-glycine + 44 L-arginine + 36 L-asparagine + 35 L-serine + 7 L-cysteine + 24 L-histidine + 34 L-isoleucine + 31 L-proline + 34 L-threonine + 8 L-tryptophan + 29 L-tyrosine + 70 L-leucine + 37 L-lysine + 36 L-phenylalanine + 52 L-valine  (cytoplasm)

10150. r_YLR284C_subunit_degradation
   364 H2O + 364 ATP + YLR284C_subunit => 364 H+ + 364 phosphate + 18 L-glutamate + 7 L-methionine + 17 L-alanine + 6 L-glutamine + 364 ADP + 13 L-aspartate + 18 L-glycine + 11 L-arginine + 22 L-asparagine + 21 L-serine + 6 L-cysteine + 4 L-histidine + 18 L-isoleucine + 10 L-proline + 10 L-threonine + 2 L-tryptophan + 13 L-tyrosine + 30 L-leucine + 23 L-lysine + 17 L-phenylalanine + 15 L-valine  (cytoplasm)

10151. r_YLR286C_SP_degradation
   26 H2O + 26 ATP + YLR286C_sp => 26 H+ + 26 phosphate + L-methionine + L-alanine + L-glutamine + 26 ADP + L-aspartate + L-serine + 2 L-isoleucine + L-proline + 2 L-threonine + L-tyrosine + 7 L-leucine + 2 L-phenylalanine  (cytoplasm)

10152. r_YLR295C_subunit_degradation
   161 H2O + 161 ATP + YLR295C_subunit => 161 H+ + 161 phosphate + 17 L-glutamate + 2 L-methionine + 9 L-alanine + 5 L-glutamine + 161 ADP + 6 L-aspartate + 3 L-glycine + 6 L-arginine + 8 L-asparagine + 7 L-serine + L-cysteine + 2 L-histidine + 5 L-isoleucine + 10 L-proline + 8 L-threonine + 2 L-tryptophan + 3 L-tyrosine + 16 L-leucine + 7 L-lysine + 2 L-phenylalanine + 6 L-valine  (cytoplasm)

10153. r_YLR299W_SP_degradation
   27 H2O + 27 ATP + YLR299W_sp => 27 H+ + 27 phosphate + L-methionine + 27 ADP + L-arginine + 2 L-asparagine + 2 L-cysteine + L-histidine + 2 L-isoleucine + L-proline + 2 L-threonine + 4 L-leucine + 2 L-lysine + 2 L-phenylalanine + L-valine  (cytoplasm)

10154. r_YLR300W_SP_degradation
   24 H2O + 24 ATP + YLR300W_sp => 24 H+ + 24 phosphate + L-methionine + L-alanine + 24 ADP + 3 L-serine + L-cysteine + 3 L-threonine + 7 L-leucine + L-lysine + 2 L-valine  (cytoplasm)

10155. r_YLR307W_SP_degradation
   31 H2O + 31 ATP + YLR307W_sp => 31 H+ + 31 phosphate + L-methionine + 3 L-alanine + 2 L-glutamine + 31 ADP + L-glycine + 2 L-asparagine + L-serine + L-cysteine + 2 L-isoleucine + L-threonine + 3 L-leucine + 2 L-lysine + 4 L-phenylalanine + L-valine  (cytoplasm)

10156. r_YLR308W_SP_degradation
   32 H2O + 32 ATP + YLR308W_sp => 32 H+ + 32 phosphate + L-methionine + 2 L-alanine + 3 L-glutamine + 32 ADP + L-aspartate + L-glycine + L-arginine + L-asparagine + L-serine + 2 L-cysteine + L-histidine + 4 L-isoleucine + L-threonine + 4 L-leucine + L-phenylalanine + L-valine  (cytoplasm)

10157. r_YLR328W_subunit_degradation
   521 H2O + 521 ATP + YLR328W_subunit => 521 H+ + 521 phosphate + 28 L-glutamate + 10 L-methionine + 21 L-alanine + 15 L-glutamine + 521 ADP + 28 L-aspartate + 19 L-glycine + 25 L-arginine + 14 L-asparagine + 33 L-serine + 4 L-cysteine + 21 L-histidine + 30 L-isoleucine + 26 L-proline + 15 L-threonine + 3 L-tryptophan + 16 L-tyrosine + 34 L-leucine + 25 L-lysine + 11 L-phenylalanine + 24 L-valine  (cytoplasm)

10158. r_YLR342W_subunit_degradation
   2438 H2O + 2438 ATP + YLR342W_subunit => 2438 H+ + 2438 phosphate + 100 L-glutamate + 56 L-methionine + 138 L-alanine + 80 L-glutamine + 2438 ADP + 89 L-aspartate + 118 L-glycine + 102 L-arginine + 77 L-asparagine + 114 L-serine + 33 L-cysteine + 43 L-histidine + 134 L-isoleucine + 86 L-proline + 102 L-threonine + 37 L-tryptophan + 99 L-tyrosine + 175 L-leucine + 82 L-lysine + 115 L-phenylalanine + 97 L-valine  (cytoplasm)

10159. r_YLR348C_subunit_degradation
   387 H2O + 387 ATP + YLR348C_subunit => 387 H+ + 387 phosphate + 10 L-glutamate + 15 L-methionine + 30 L-alanine + 7 L-glutamine + 387 ADP + 12 L-aspartate + 24 L-glycine + 15 L-arginine + 14 L-asparagine + 15 L-serine + 3 L-cysteine + 4 L-histidine + 13 L-isoleucine + 14 L-proline + 20 L-threonine + 4 L-tryptophan + 13 L-tyrosine + 31 L-leucine + 21 L-lysine + 14 L-phenylalanine + 20 L-valine  (cytoplasm)

10160. r_YLR354C_subunit_degradation
   435 H2O + 435 ATP + YLR354C_subunit => 435 H+ + 435 phosphate + 27 L-glutamate + 5 L-methionine + 31 L-alanine + 12 L-glutamine + 435 ADP + 21 L-aspartate + 19 L-glycine + 10 L-arginine + 9 L-asparagine + 25 L-serine + 2 L-cysteine + 3 L-histidine + 24 L-isoleucine + 11 L-proline + 21 L-threonine + 2 L-tryptophan + 11 L-tyrosine + 27 L-leucine + 36 L-lysine + 14 L-phenylalanine + 26 L-valine  (cytoplasm)